# Phenylalanine metabolism - Alteromonas macleodii Black Sea 11
KEGG pathway amk00360
Organism: Alteromonas macleodii Black Sea 11 (Prokaryotes > Bacteria > other Gammaproteobacteria > Alteromonas)
Projected from a reference pathway through KEGG orthologs, so not all of it need apply to this organism.
Class: Metabolism > Amino acid metabolism

[Reactions]
- Phenylpyruvate <=> L-Phenylalanine. L-Phenylalanine + 2-Oxoglutarate <=> Phenylpyruvate + L-Glutamate (R00694, EC 2.6.1.1, 2.6.1.9). Catalysed by aspartate aminotransferase: AMBLS11_10380; histidinol-phosphate aminotransferase: AMBLS11_10730, AMBLS11_11845, AMBLS11_15475.
- Phenylpyruvate => 2-Hydroxyphenylacetate. Phenylpyruvate + Oxygen <=> 2-Hydroxyphenylacetate + CO2 (R01372, EC 1.13.11.27). Catalysed by 4-hydroxyphenylpyruvate dioxygenase: AMBLS11_07070.
- D-Phenylalanine <=> Phenylpyruvate. D-Phenylalanine + 2-Oxoglutarate <=> Phenylpyruvate + D-Glutamate (R01582, EC 2.6.1.21). Catalysed by D-alanine transaminase: AMBLS11_10495.
- 2-Phenylacetamide => Phenylacetic acid. 2-Phenylacetamide + H2O <=> Phenylacetic acid + Ammonia (R02540, EC 3.5.1.4). Catalysed by amidase: AMBLS11_07265, AMBLS11_18130.
- L-Phenylalanine => 2-Phenylacetamide. L-Phenylalanine + Oxygen <=> 2-Phenylacetamide + CO2 (R00698, EC 1.11.1.21). Catalysed by catalase-peroxidase: AMBLS11_15435.
- L-Phenylalanine => L-Tyrosine. Tetrahydrobiopterin + L-Phenylalanine + Oxygen <=> Dihydrobiopterin + L-Tyrosine + H2O (R01795, EC 1.14.16.1). Catalysed by phenylalanine-4-hydroxylase: phhA (AMBLS11_05245).
